O-glycan degradation in Escherichia coli KTE78
Subsystem of AGORA2 Escherichia coli KTE78, a genome-scale metabolic model of Escherichia coli KTE78, version 2.01. It holds 5 reactions and 2 genes.

1. GD1b synthase
   CMP-N-acetyl-beta-neuraminate(2-) + ganglioside GM1 <=> CMP + GD1b + H+  (cytosol)
   Genes: A1US_RS17870

2. GD2 synthase
   N-Acetyl-D-galactosaminyl-1,4-beta-N-acetylneuraminyl-2,3-alpha-D- galactosyl-1,4-beta-D-glucosylceramide + CMP-N-acetyl-beta-neuraminate(2-) <=> CMP + GD2 + H+  (cytosol)
   Genes: A1US_RS17870

3. GQ1 synthase
   CMP-N-acetyl-beta-neuraminate(2-) + GT1a <=> CMP + GQ1 + H+  (cytosol)
   Genes: A1US_RS17870

4. GT1b synthase
   CMP-N-acetyl-beta-neuraminate(2-) + N-acetylneuraminosyl-D-galactosyl-N-acetyl-D-galactosaminyl-(N-acetylneuraminosyl)-D-galactosyl-D-glucosylceramide dianion <=> CMP + GT1b + H+  (cytosol)
   Genes: A1US_RS17870

5. Sialidase, Cytosol (Neu2)
   GT1b + H2O => N-acetylneuraminate + GD1b  (cytosol)
   Genes: WP_000871512.1